Organism: Saccharomyces cerevisiae
Category: Metabolite Pathway / Metabolic

Summary
The biosynthesis of cardiolipin (CL) begins in the endoplasmic reticulum. Glycerone phosphate interacts with an NADPH resulting in the release of NADP and glycerol 3-phosphate. Glycerol 3-phosphate reacts with glycerol-3-phosphate O-acyltransferase resulting in the release of 1-acyl-sn-glycerol 3-phosphate (lysophosphatidic acid or LysoPA). The resulting compound reacts with an acyl-CoA via lysophosphatidate acyltransferase, resulting in the release of a phosphatidic acid (PA or 1,2-diacyl-sn-glycerol 3-phosphate). Phosphatidic acid is transported to the mitochondrial outer membrane. Once in, it gets transported into the mitochondrial inner membrane. The phosphatidic acid reacts with cytidine triphosphate through a phosphatidate cytidyltransferase resulting in the release of a CDP-diacylglycerol (CDP-DG). The resulting compound reacts with a glycerol 3-phosphate through a CDP-diacylglycerol-glycerol-3-phosphate 3-phosphatidyltransferase resulting in the release of cytidine monophosphate and phosphatidylglycerophosphate (PGP). PGP reacts with phosphatidylglycerophosphatase GEP4 resulting in the release of phosphatidylglycerol (PG). PG reacts with a CDP-DG through a cardiolipin synthase resulting in the release of CL and cytidine monophosphate. Cardiolipin remodelling begins with the removal of an acyl chain to form 1-monolysocardiolipin (1-MLCL) via the lipase Cld1p. This is followed by the enzyme Taz1p transferring an acyl chain from a phospholipid (e.g. phosphatidylcholine) to reform cardiolipin.

Proteins
Glycerol-3-phosphate O-acyltransferase 2 (GPT2, P36148); Glycerol-3-phosphate O-acyltransferase 1 (SCT1, P32784); acyl-CoA:lyso-phospholipid acyltransferase (ALE1, Q08548); Probable 1-acyl-sn-glycerol-3-phosphate acyltransferase (SLC1, P33333); Lipase 4 (TGL4, P36165); Lysophosphatidic acid:oleoyl-CoA acyltransferase 1 (LOA1, Q06508); Lipase 5 (TGL5, Q12043); CDP-diacylglycerol--glycerol-3-phosphate 3-phosphatidyltransferase (PGS1, P25578); Phosphatidate cytidylyltransferase, mitochondrial (TAM41, P53230); Phosphatidylglycerophosphatase GEP4, mitochondrial (GEP4, P38812); Protein UPS1, mitochondrial (UPS1, Q05776); Mitochondrial distribution and morphology protein 34 (MDM34, P53083); Phosphatidate cytidylyltransferase (CDS1, P38221); Mitochondrial distribution and morphology protein 35 (MDM35, O60200); Maintenance of mitochondrial morphology protein 1 (MMM1, P41800); Mitochondrial distribution and morphology protein 10 (MDM10, P18409); Mitochondrial distribution and morphology protein 12 (MDM12, Q92328); Cardiolipin synthase (CMP-forming) (CRD1, Q07560); lipase Cldp1 (CENPK1137D_3078, N1P9W4); transacylase Taz1p (CENPK1137D_1833, N1NWI7)

Metabolites
(2E)-Hexadecenoyl-CoA; 1-MLCL(0:0/16:0/16:0/16:0); 1-palmitoylglycerol 3-phosphate; 2-MLCL(16:0/16:0/16:0/0:0); CDP-DG(14:0/15:1(11Z)); CDP-DG(15:1(9Z)/22:0); CL(14:0/15:1(11Z)/15:1(9Z)/22:0); Coenzyme A; Cytidine monophosphate; Cytidine triphosphate; Glycerol 3-phosphate; Glycerone phosphate; Hydrogen Ion; NADP; NADPH; PA(14:0/15:1(11Z)); PG(16:0/16:0); PGP(16:0/16:0); Palmityl-CoA; Phosphate; Pyrophosphate; Water

Steps
1. Hydrogen Ion + Glycerone phosphate + NADPH => NADP + Glycerol 3-phosphate
2. (2E)-Hexadecenoyl-CoA + Glycerol 3-phosphate => Coenzyme A + 1-palmitoylglycerol 3-phosphate; catalysed by Glycerol-3-phosphate O-acyltransferase (GPT2, SCT1)
3. Palmityl-CoA + 1-palmitoylglycerol 3-phosphate => Coenzyme A + PA(14:0/15:1(11Z)); catalysed by oleoyl-CoA: lysophosphatidate acyltransferase (LOA1, ALE1, TGL4, SLC1, TGL5)
4. Transport: PA(14:0/15:1(11Z)) [Mitochondrial Outer Membrane] => PA(14:0/15:1(11Z)) [Inner Membrane]; transporter: Ups1/Mdm35p heterodimer (UPS1, MDM35)
5. Transport: PA(14:0/15:1(11Z)) [Endoplasmic Reticulum] => PA(14:0/15:1(11Z)) [Mitochondrial Outer Membrane]; transporter: ERMES COMPLEX (MMM1, MDM12, MDM10, MDM34)
6. Cytidine triphosphate + PA(14:0/15:1(11Z)) + Hydrogen Ion => CDP-DG(14:0/15:1(11Z)) + Pyrophosphate; catalysed by Phosphatidate cytidylyltransferase (CDS1, TAM41); EC 2.7.7.41
7. CDP-DG(14:0/15:1(11Z)) + Glycerol 3-phosphate => Cytidine monophosphate + PGP(16:0/16:0) + Hydrogen Ion; catalysed by CDP-diacylglycerol--glycerol-3-phosphate 3-phosphatidyltransferase (PGS1); EC 2.7.8.5
8. Water + PGP(16:0/16:0) => PG(16:0/16:0) + Phosphate; catalysed by Phosphatidylglycerophosphatase GEP4, mitochondrial (GEP4); EC 3.1.3.27
9. PG(16:0/16:0) + CDP-DG(15:1(9Z)/22:0) => Cytidine monophosphate + CL(14:0/15:1(11Z)/15:1(9Z)/22:0) + Hydrogen Ion; catalysed by Cardiolipin synthase (CMP-forming) (CRD1); EC 2.7.8.41
10. CL(14:0/15:1(11Z)/15:1(9Z)/22:0) => CL(14:0/15:1(11Z)/15:1(9Z)/22:0) (the change is not specified)
11. CL(14:0/15:1(11Z)/15:1(9Z)/22:0) => 1-MLCL(0:0/16:0/16:0/16:0); catalysed by lipase Cldp1 (CENPK1137D_3078)
12. 1-MLCL(0:0/16:0/16:0/16:0) => 2-MLCL(16:0/16:0/16:0/0:0)
13. 2-MLCL(16:0/16:0/16:0/0:0) => 2-MLCL(16:0/16:0/16:0/0:0) (the change is not specified)
14. 2-MLCL(16:0/16:0/16:0/0:0) => CL(14:0/15:1(11Z)/15:1(9Z)/22:0); catalysed by transacylase Taz1p (CENPK1137D_1833)

References
PMID 8196651, PMID 7961476, PMID 15210723, PMID 7476212, PMID 8789261, PMID 9169874, PMID 11544256, PMID 8196765, PMID 24374639, PMID 7608137, PMID 1332308, PMID 8972579, PMID 8203164

Pathway: Cardiolipin Biosynthesis CL(14:0/15:1(11Z)/15:1(9Z)/22:0) (SMP0007953, PW008811)